Inositol phosphate metabolism in Sphingobium indicum UT26S
Subsystem of KBase model GCF_000091125.1, a genome-scale metabolic model of Sphingobium indicum UT26S. It holds 3 reactions and 3 genes.
The model file names no subsystems; reactions are grouped by the subsystem or pathway that their identifiers have in BiGG, VMH, KEGG or MetaCyc, so a group may be only a fragment of its pathway.

1. 1D-myo-Inositol 1-phosphate phosphohydrolase (rxn00881_c0), EC 3.1.3.25
   H2O + Inositol 1-phosphate -> Phosphate + L-Inositol  (cytosol)
   Genes: SJA_RS06210 and SJA_RS07820

2. myo-Inositol-1-phosphate synthase (rxn00609_c0)
   Inositol 1-phosphate <-> D-glucose-6-phosphate  (cytosol)
   Genes: SJA_RS05220

3. 1D-myo-Inositol 4-phosphate phosphohydrolase (rxn00882_c0), EC 3.1.3.25
   H2O + Inositol 4-phosphate -> Phosphate + L-Inositol  (cytosol)
   Genes: SJA_RS06210 and SJA_RS07820